# Ascorbate and aldarate metabolism - Bacillus sp. ABP14
KEGG pathway baap00053
Organism: Bacillus sp. ABP14 (Prokaryotes > Bacteria > Bacilli > Bacillus)
Derived from the reference map by orthology, which does not show that the pathway is active here.
Only part of this genome's gene assignments is listed here.
Class: Metabolism > Carbohydrate metabolism

Reactions:
- D-Glucuronolactone <=> D-Glucarate. D-Glucuronolactone + NAD+ + 2 H2O <=> D-Glucarate + NADH + H+ (R02957, EC 1.2.1.3). Catalysed by aldehyde dehydrogenase (NAD+): BGI23_06535.
- 2,5-Dioxopentanoate <=> 2-Oxoglutarate. 2,5-Dioxopentanoate + NADP+ + H2O <=> 2-Oxoglutarate + NADPH + H+ (R00264, EC 1.2.1.3). Catalysed by aldehyde dehydrogenase (NAD+): BGI23_06535.
